Methionine and cysteine metabolism in Escherichia coli 2735000
Subsystem of AGORA2 Escherichia coli 2735000, a genome-scale metabolic model of Escherichia coli 2735000, version 2.01. It holds 29 reactions and 39 genes.

1. homoserine O-succinyltransferase, EC 2.3.1.46
   L-homoserine + Succinyl-CoA -> CoA + O-Succinyl-L-homoserine  (cytosol)
   Genes: 1116008.3.4390.peg

2. O-succinylhomoserine lyase reversible, EC 4.2.99.9
   L-cysteine + O-Succinyl-L-homoserine <-> L-cystathionine + H+ + Succinate  (cytosol)
   Genes: EC2735000_RS22290 or WP_001630643.1

3. cystathionine b-lyase, EC 4.4.1.8
   L-cystathionine + H2O -> L-homocysteine + Ammonium + Pyruvate  (cytosol)
   Genes: 1116008.3.3349_18.peg

4. Cystathionine Beta-Synthase, EC 4.2.1.22
   L-homocysteine + L-serine -> L-cystathionine + H2O  (cytosol)
   Genes: 1116008.3.2569_5.peg or 1116008.3.2575_7.peg

5. Methionine Synthase, EC 2.1.1.13
   5-Methyltetrahydrofolate + L-homocysteine -> H+ + L-methionine + 5,6,7,8-Tetrahydrofolate  (cytosol)
   Genes: 1116008.3.4396.peg

6. Methionine Adenosyltransferase, EC 2.5.1.6
   ATP + H2O + L-methionine -> S-Adenosyl-L-methionine + phosphate + Diphosphate  (cytosol)
   Genes: EC2735000_RS26670 or EC2735000_RS16090

7. Methyltransferase, EC 2.1.1.-
   5 Methyltetrahydropteroyltri L glutamate + S-Adenosyl-L-homocysteine + H+ <-> S-Adenosyl-L-methionine + Tetrahydropteroyltri L glutamate  (cytosol)
   Genes: EC2735000_RS21485

8. S-adenosyl-L-methionine:(S)-coclaurine-N-methyltransferase
   S-Adenosyl-L-methionine + (S)-Coclaurine <-> S-Adenosyl-L-homocysteine + H+ + (S)-N-Methylcoclaurine  (cytosol)
   Genes: WP_001286566.1 or EC2735000_RS08580

9. S-adenosylhomocysteine nucleosidase reversible, EC 3.2.2.9
   S-Adenosyl-L-homocysteine + H2O <-> Adenine + S-Ribosyl-L-homocysteine  (cytosol)
   Genes: EC2735000_RS00795 and EC2735000_RS00795

10. S-ribosylhomocysteine cleavage enzyme, EC 4.4.1.21
   S-Ribosyl-L-homocysteine -> 4,5-dihydroxy-2,3-pentanedione + L-homocysteine  (cytosol)
   Genes: WP_001469154.1 or EC2735000_RS14575

11. 5 methyltetrahydropteroyltriglutamate homocysteine S methyltransferase, EC 2.1.1.14
   5 Methyltetrahydropteroyltri L glutamate + L-homocysteine -> L-methionine + Tetrahydropteroyltri L glutamate  (cytosol)
   Genes: 1116008.3.4170_18.peg

12. methionine g lyase, EC 4.4.1.11
   H2O + L-methionine -> 2-Oxobutanoate + Methanethiol + Ammonium  (cytosol)
   Genes: EC2735000_RS10860

13. O-succinylhomoserine lyase (elimination), reversible, EC 4.2.99.9
   H2O + O-Succinyl-L-homoserine <-> 2-Oxobutanoate + H+ + Ammonium + Succinate  (cytosol)
   Genes: WP_001630643.1 or EC2735000_RS22290

14. L-methionine methanethiol-lyase
   L-methionine <-> 2-Aminobut-2-enoate + Methanethiol  (cytosol)
   Genes: EC2735000_RS10860

15. L-methionine-S-oxide reductase, reversible, EC 1.8.4.13, 1.8.4.14
   L-Methionine Sulfoxide + Reduced thioredoxin <-> H2O + L-methionine + Oxidized thioredoxin  (cytosol)
   Genes: EC2735000_RS23845

16. cysteine synthase (Thiosulfate), EC 2.5.1.47
   O-Acetyl-L-serine + Reduced thioredoxin + thiosulfate(2-) <-> Acetate + L-cysteine + H+ + Sulfite + Oxidized thioredoxin  (cytosol)
   Genes: EC2735000_RS13250

17. Cysteine Desulfhydrase, EC 4.4.1.1
   L-cysteine + H2O -> Hydrogen sulfide + Ammonium + Pyruvate  (cytosol)
   Genes: WP_001766321.1 or EC2735000_RS17225

18. cysteine synthase, EC 2.5.1.47
   O-Acetyl-L-serine + Hydrogen sulfide -> Acetate + L-cysteine + H+  (cytosol)
   Genes: 1116008.3.2569_5.peg or 1116008.3.2575_7.peg

19. Cysteine Transaminase, EC 2.6.1.1, 2.6.1.3
   2-Oxoglutarate + L-cysteine <-> L-glutamate + 3-mercaptopyruvate  (cytosol)
   Genes: WP_001766408.1

20. 2-keto-4-methylthiobutyrate transamination, EC 2.6.1.5, 2.6.1.57
   2-keto-4-methylthiobutyrate + L-glutamate -> 2-Oxoglutarate + L-methionine  (cytosol)
   Genes: EC2735000_RS02940

21. 3-Mercaptopyruvate:Cyanide Sulfurtransferase, EC 2.8.1.2
   3-mercaptopyruvate + Sulfite -> Pyruvate + thiosulfate(2-)  (cytosol)
   Genes: WP_000951213.1 or EC2735000_RS03880

22. 3-sulfolactate bisulfite-lyase
   3-Sulfolactate <-> H+ + Pyruvate + Sulfite  (cytosol)
   Genes: WP_001237796.1 or EC2735000_RS09210

23. 3-Mercaptolactate:NAD+ Oxidoreductase, EC 1.1.1.27
   3-Mercaptolactate + NAD+ <-> H+ + 3-mercaptopyruvate + NADH  (cytosol)
   Genes: EC2735000_RS20330

24. 3-Mercaptopyruvate Sulfurtransferase, EC 2.8.1.2
   hydrogen cyanide + 3-mercaptopyruvate -> H+ + Pyruvate + thiocyanate  (cytosol)
   Genes: EC2735000_RS03880 or WP_000951213.1

25. O-Acetyl-L-homoserine succinate-lyase (adding cysteine), EC 2.5.1.48
   O-Acetyl-L-homoserine + L-cysteine -> Acetate + L-cystathionine + H+  (cytosol)
   Genes: 1116008.3.4327.peg

26. S-adenosyl-L-methionine:S-adenosyl-L-methionine 3-amino-3-carboxypropyltransferase
   3 S-Adenosyl-L-methionine <-> 3 5-Methylthioadenosine + 4 H+ + Nicotianamine  (cytosol)
   Genes: EC2735000_RS13250

27. RE3009C
   Phosphoadenosine phosphosulfate + Reduced thioredoxin -> 2 H+ + adenosine 3,5-bismonophosphate(4-) + Sulfite + Oxidized thioredoxin  (cytosol)
   Genes: ((EC2735000_RS14990 or EC2735000_RS26435) and unknown gene) or (WP_000213028.1 or WP_000526492.1)

28. Serine acetyltransferase (EC 2.3.1.30)
   Acetyl-CoA + L-serine -> O-Acetyl-L-serine + CoA  (cytosol)
   Genes: 1116008.3.324_4.peg or 1116008.3.3952_1.peg

29. L-Serine Ammonia-Lyase Ec:4.3.1.17
   L-serine -> Ammonium + Pyruvate  (cytosol)
   Genes: WP_000624298.1 or ((EC2735000_RS15170 or EC2735000_RS10065 or EC2735000_RS17885) and (EC2735000_RS17885 or EC2735000_RS10065 or EC2735000_RS15170))